380_genome (pavan-kumar-s/community_modelling): bisabolene biosynthesis (engineered)
Organism: an organism or community that the file does not name
4 reactions and 1 gene.

- Isopentenyldiphosphate ⇌ DMAPP in the cytosol. Isopentenyl-diphosphate delta3-delta2-isomerase (EC 5.3.3.2), no gene assigned.
- Isopentenyldiphosphate + DMAPP ⇌ PPi + H+ + Geranyldiphosphate in the cytosol. Dimethylallyl-diphosphate:isopentenyl-diphosphate (EC 2.5.1.1), encoded by NODE_7_319141_319938.
- Isopentenyldiphosphate + Geranyldiphosphate → PPi + H+ + Farnesyldiphosphate in the cytosol. Geranyl-diphosphate:isopentenyl-diphosphate geranyltrans-transferase (EC 2.5.1.10), encoded by NODE_7_319141_319938.
- Isopentenyl phosphate ⇌ DMAP in the cytosol. Isopentenyl phosphate isomerase (EC 5.3.3.2), no gene assigned.